AGORA2 Salmonella enterica subsp enterica serovar Heidelberg str B182: Biotin metabolism
Organism: Salmonella enterica subsp enterica serovar Heidelberg str B182
19 reactions and 13 genes.

1. 8-amino-7-oxononanoate synthase (AOXSr), EC 2.3.1.47
   L-alanine + H+ + Pimeloyl-CoA <=> 8-Amino-7-oxononanoate + CO2 + CoA  (cytosol)

2. adenosylmethionine-8-amino-7-oxononanoate transaminase (AMAOTr), EC 2.6.1.62
   8-Amino-7-oxononanoate + S-Adenosyl-L-methionine <=> S-Adenosyl-4-methylthio-2-oxobutanoate + 7,8-Diaminononanoate  (cytosol)
   Genes: 1160717.4.1575.peg

3. dethiobiotin synthase (DBTS), EC 6.3.3.3
   ATP + CO2 + 7,8-Diaminononanoate => ADP + Dethiobiotin + 3 H+ + phosphate  (cytosol)
   Genes: 1160717.4.1579.peg or 1160717.4.2253.peg

4. Biotin synthase (BTS4), EC 2.8.1.6
   S-Adenosyl-L-methionine + Dethiobiotin + Sulfur => Biotin + 5-Deoxyadenosine + H+ + L-methionine  (cytosol)
   Genes: 1160717.4.1576.peg

5. Biotin-amide amidohydrolase (BAAH)
   Biotin amide + H2O <=> Biotin + Ammonium  (cytosol)
   Genes: WP_000800209.1 or SU5_RS01165

6. Biotin sulfoxide reductase (BSORx), EC 1.-.-.-
   d-biotin d-sulfoxide + H+ + NADH => Biotin + H2O + NAD+  (cytosol)
   Genes: WP_000148453.1 or SU5_RS21790

7. Biotin sulfoxide reductase (BSORy), EC 1.-.-.-
   d-biotin d-sulfoxide + H+ + NADPH => Biotin + H2O + NADP+  (cytosol)
   Genes: WP_000148453.1 or SU5_RS21790

8. biotin-carboxyl-carrier-protein:carbon-dioxide ligase (ADP-forming) (BTNCLi)
   Holocarboxylase (biotin covalent bound to Lys residue of apoC) + ATP + Bicarbonate => ADP + Carboxybiotin-carboxyl-carrier protein + H+ + phosphate  (cytosol)
   Genes: (SU5_RS20470 and unknown gene and SU5_RS20475 and SU5_RS01245) or WP_000815601.1

9. Biotinidase (Biotin) (BTND1), EC 3.5.1.12
   Biocytin + H2O => Biotin + L-lysine  (cytosol)
   Genes: WP_000800209.1 or SU5_RS01165

10. Malonyl-CoA methyltransferase BioC (MALCOAMT), EC 2.1.1.197
   S-Adenosyl-L-methionine + Malonyl-CoA => S-Adenosyl-L-homocysteine + Malonyl-CoA methyl ester  (cytosol)

11. Malonyl-CoA condensation catalyzed by FabH (MALCOACD)
   H+ + Malonyl-[acyl-carrier protein] + Malonyl-CoA methyl ester => 3-ketoglutaryl-ACP methyl ester + CO2 + CoA  (cytosol)

12. 3-ketoacyl-ACP-reductase (FabG) (3OAACPR1)
   3-ketoglutaryl-ACP methyl ester + H+ + NADPH => 3-hydroxyglutaryl-ACP methyl ester + NADP+  (cytosol)

13. 3-hydroxyacyl-ACP-dehydratase (FabZ) (3HACPR1)
   3-hydroxyglutaryl-ACP methyl ester => Enoylglutaryl-ACP methyl ester + H2O  (cytosol)

14. Enoyl-ACP-reductase (FabI) (EACPR1)
   Enoylglutaryl-ACP methyl ester + H+ + NADPH => Glutaryl-ACP methyl ester + NADP+  (cytosol)

15. Glutaryl-ACP condensation catalyzed by FabB or FabF (GACPCD)
   Glutaryl-ACP methyl ester + H+ + Malonyl-[acyl-carrier protein] => 3-ketopimeloyl-ACP methyl ester + acyl carrier protein + CO2  (cytosol)

16. 3-ketoacyl-ACP-reductase (FabG) (3OAACPR2)
   3-ketopimeloyl-ACP methyl ester + H+ + NADPH => 3-hydroxypimeloyl-ACP methyl ester + NADP+  (cytosol)

17. 3-hydroxyacyl-ACP-dehydratase (FabZ) (3HACPR2)
   3-hydroxypimeloyl-ACP methyl ester => Enoylpimeloyl-ACP methyl ester + H2O  (cytosol)

18. Enoyl-ACP-reductase (FabI) (EACPR2)
   Enoylpimeloyl-ACP methyl ester + H+ + NADPH => NADP+ + Pimeloyl-ACP methyl ester  (cytosol)

19. Cleavage of ester from pimeloyl-ACP methyl ester (BioH) (PMACPME), EC 3.1.1.85
   H2O + Pimeloyl-ACP methyl ester => H+ + methanol + Pimeloyl-ACP  (cytosol)
   Genes: 1160717.4.4304_4.peg